One subsystem of ModelinRefCondition_q8h2 (SystemsBioinformatics/cbmpy), a genome-scale metabolic model of an organism or community that the file does not name: 3 reactions.
The model file names no subsystems; reactions are grouped by the subsystem or pathway that their identifiers have in BiGG, VMH, KEGG or MetaCyc, so a group may be only a fragment of its pathway.

1. phosphoenolpyruvate carboxylase, EC 4.1.1.31
   CO2 + H2O + Phosphoenolpyruvate → H+ + Phosphate + Oxaloacetate  (cytosol)

2. inorganic diphosphatase, EC 3.6.1.1
   H2O + Diphosphate → H+ + 2 Phosphate  (cytosol)

3. malic enzyme (NAD), EC 1.1.1.38, 1.1.1.39
   Nicotinamide adenine dinucleotide phosphate + L-Malate → CO2 + Nicotinamide adenine dinucleotide phosphate - reduced + Pyruvate  (cytosol)

Subsystem: Anaplerotic Reactions